pfal_GII (Chenmengpin/computational-biology): Fatty Acid Biosynthesis
Organism: Plasmodium falciparum 3D7
5 reactions and 6 genes.

1. acetyl-CoA carboxylase, EC 6.4.1.2
   Acetyl-CoA + ATP + Bicarbonate → ADP + H+ + Malonyl-CoA + Phosphate  (cytosol)
   Genes: (HCS2 [PF3D7_1460000] or ACC [PF3D7_1469600]) and HCS1 [PF3D7_1026900]

2. fatty-acyl-ACP hydrolase
   H2O + Myristoyl-ACP(n-C14:0ACP) → acylcarrierprotein + H+ + tetradecanoate(n-C14:0)  (apicoplast)

3. fatty-acyl-ACP hydrolase, apicoplast
   H2O + Palmitoyl-ACP(n-C16:0ACP) → acylcarrierprotein + H+ + Hexadecanoate(n-C16:0)  (apicoplast)

4. pyruvate kinase, apicoplast
   ADP + H+ + Phosphoenolpyruvate → ATP + Pyruvate  (apicoplast)
   Genes: PyKII [PF3D7_1037100]

5. triose-phosphate isomerase (apicoplast), EC 5.3.1.1
   Dihydroxyacetonephosphate ⇌ Glyceraldehyde3-phosphate  (apicoplast)
   Genes: TIM [PF3D7_1439900] or PF3D7_0318800